irreversible_cochliobolus_maize_leaf_community (niazchebuet/mazie_CH): Reactions with no subsystem (part 90 of 174)
Organism: an organism or community that the file does not name
3767 reactions and 3447 genes.

1906. (fwd) (MR00025[q]_FWD)
   Acyl-[Acyl-Carrier Protein] + Malonyl-[Acyl-Carrier Protein] -> Acp + 3-Oxoacyl-[Acyl-Carrier Protein] + CO2  (q)
   Genes: GRMZM2G003190 or GRMZM2G012863 or GRMZM2G003190 or GRMZM2G168956 or GRMZM2G003190 or fae2 or GRMZM2G003190 or GRMZM2G111677 or GRMZM2G003190 or GRMZM5G854500 or GRMZM2G003190 or GRMZM2G151476 or GRMZM2G003190 or GRMZM2G152105 or GRMZM2G003190 or GRMZM2G104626 or GRMZM2G003190 or AC233893.1_FGP003 or GRMZM2G003190 or GRMZM2G036411 or GRMZM2G003190 or GRMZM2G060481 or GRMZM2G003190 or GRMZM2G393897 or GRMZM2G003190 or GRMZM2G108894 or GRMZM2G003190 or GRMZM2G072205 or GRMZM2G003190 or GRMZM2G135498 or GRMZM2G003190 or GRMZM2G168304 or GRMZM2G003190 or GRMZM2G160417 or GRMZM2G003190 or GRMZM2G156620 or GRMZM2G003190 or GRMZM2G477683 or GRMZM2G003190 or GRMZM2G007757 or GRMZM2G003190 or GRMZM2G569948 or GRMZM2G003190 or GRMZM5G894016 or GRMZM2G003190 or GRMZM2G003501 or GRMZM2G003190 or GRMZM2G062718 or GRMZM2G003190 or GRMZM2G409312 or GRMZM2G003190 or GRMZM2G022563 or GRMZM2G003190 or GRMZM2G124335 or GRMZM2G003190 or GRMZM2G445602 or GRMZM2G003190 or GRMZM2G164974 or GRMZM2G003190 or GRMZM2G149636 or GRMZM2G003190 or GRMZM2G003138 or GRMZM2G003190 or GRMZM2G063024 or GRMZM2G003190 or GRMZM2G380650 or GRMZM2G003190 or GRMZM2G167438 or GRMZM2G012863 or GRMZM2G168956 or GRMZM2G012863 or fae2 or GRMZM2G012863 or GRMZM2G111677 or GRMZM2G012863 or GRMZM5G854500 or GRMZM2G012863 or GRMZM2G151476 or GRMZM2G012863 or GRMZM2G152105 or GRMZM2G012863 or GRMZM2G104626 or GRMZM2G012863 or AC233893.1_FGP003 or GRMZM2G012863 or GRMZM2G036411 or GRMZM2G012863 or GRMZM2G060481 or GRMZM2G012863 or GRMZM2G393897 or GRMZM2G012863 or GRMZM2G108894 or GRMZM2G012863 or GRMZM2G072205 or GRMZM2G012863 or GRMZM2G135498 or GRMZM2G012863 or GRMZM2G168304 or GRMZM2G012863 or GRMZM2G160417 or GRMZM2G012863 or GRMZM2G156620 or GRMZM2G012863 or GRMZM2G477683 or GRMZM2G012863 or GRMZM2G007757 or GRMZM2G012863 or GRMZM2G569948 or GRMZM2G012863 or GRMZM5G894016 or GRMZM2G012863 or GRMZM2G003501 or GRMZM2G012863 or GRMZM2G062718 or GRMZM2G012863 or GRMZM2G409312 or GRMZM2G012863 or GRMZM2G022563 or GRMZM2G012863 or GRMZM2G124335 or GRMZM2G012863 or GRMZM2G445602 or GRMZM2G012863 or GRMZM2G164974 or GRMZM2G012863 or GRMZM2G149636 or GRMZM2G012863 or GRMZM2G003138 or GRMZM2G012863 or GRMZM2G063024 or GRMZM2G012863 or GRMZM2G380650 or GRMZM2G012863 or GRMZM2G167438 or GRMZM2G168956 or fae2 or GRMZM2G168956 or GRMZM2G111677 or GRMZM2G168956 or GRMZM5G854500 or GRMZM2G168956 or GRMZM2G151476 or GRMZM2G168956 or GRMZM2G152105 or GRMZM2G168956 or GRMZM2G104626 or GRMZM2G168956 or AC233893.1_FGP003 or GRMZM2G168956 or GRMZM2G036411 or GRMZM2G168956 or GRMZM2G060481 or GRMZM2G168956 or GRMZM2G393897 or GRMZM2G168956 or GRMZM2G108894 or GRMZM2G168956 or GRMZM2G072205 or GRMZM2G168956 or GRMZM2G135498 or GRMZM2G168956 or GRMZM2G168304 or GRMZM2G168956 or GRMZM2G160417 or GRMZM2G168956 or GRMZM2G156620 or GRMZM2G168956 or GRMZM2G477683 or GRMZM2G168956 or GRMZM2G007757 or GRMZM2G168956 or GRMZM2G569948 or GRMZM2G168956 or GRMZM5G894016 or GRMZM2G168956 or GRMZM2G003501 or GRMZM2G168956 or GRMZM2G062718 or GRMZM2G168956 or GRMZM2G409312 or GRMZM2G168956 or GRMZM2G022563 or GRMZM2G168956 or GRMZM2G124335 or GRMZM2G168956 or GRMZM2G445602 or GRMZM2G168956 or GRMZM2G164974 or GRMZM2G168956 or GRMZM2G149636 or GRMZM2G168956 or GRMZM2G003138 or GRMZM2G168956 or GRMZM2G063024 or GRMZM2G168956 or GRMZM2G380650 or GRMZM2G168956 or GRMZM2G167438 or fae2 or GRMZM2G111677 or fae2 or GRMZM5G854500 or fae2 or GRMZM2G151476 or fae2 or GRMZM2G152105 or fae2 or GRMZM2G104626 or fae2 or AC233893.1_FGP003 or fae2 or GRMZM2G036411 or fae2 or GRMZM2G060481 or fae2 or GRMZM2G393897 or fae2 or GRMZM2G108894 or fae2 or GRMZM2G072205 or fae2 or GRMZM2G135498 or fae2 or GRMZM2G168304 or fae2 or GRMZM2G160417 or fae2 or GRMZM2G156620 or fae2 or GRMZM2G477683 or fae2 or GRMZM2G007757 or fae2 or GRMZM2G569948 or fae2 or GRMZM5G894016 or fae2 or GRMZM2G003501 or fae2 or GRMZM2G062718 or fae2 or GRMZM2G409312 or fae2 or GRMZM2G022563 or fae2 or GRMZM2G124335 or fae2 or GRMZM2G445602 or fae2 or GRMZM2G164974 or fae2 or GRMZM2G149636 or fae2 or GRMZM2G003138 or fae2 or GRMZM2G063024 or fae2 or GRMZM2G380650 or fae2 or GRMZM2G167438 or GRMZM2G111677 or GRMZM5G854500 or GRMZM2G111677 or GRMZM2G151476 or GRMZM2G111677 or GRMZM2G152105 or GRMZM2G111677 or GRMZM2G104626 or GRMZM2G111677 or AC233893.1_FGP003 or GRMZM2G111677 or GRMZM2G036411 or GRMZM2G111677 or GRMZM2G060481 or GRMZM2G111677 or GRMZM2G393897 or GRMZM2G111677 or GRMZM2G108894 or GRMZM2G111677 or GRMZM2G072205 or GRMZM2G111677 or GRMZM2G135498 or GRMZM2G111677 or GRMZM2G168304 or GRMZM2G111677 or GRMZM2G160417 or GRMZM2G111677 or GRMZM2G156620 or GRMZM2G111677 or GRMZM2G477683 or GRMZM2G111677 or GRMZM2G007757 or GRMZM2G111677 or GRMZM2G569948 or GRMZM2G111677 or GRMZM5G894016 or GRMZM2G111677 or GRMZM2G003501 or GRMZM2G111677 or GRMZM2G062718 or GRMZM2G111677 or GRMZM2G409312 or GRMZM2G111677 or GRMZM2G022563 or GRMZM2G111677 or GRMZM2G124335 or GRMZM2G111677 or GRMZM2G445602 or GRMZM2G111677 or GRMZM2G164974 or GRMZM2G111677 or GRMZM2G149636 or GRMZM2G111677 or GRMZM2G003138 or GRMZM2G111677 or GRMZM2G063024 or GRMZM2G111677 or GRMZM2G380650 or GRMZM2G111677 or GRMZM2G167438 or GRMZM5G854500 or GRMZM2G151476 or GRMZM5G854500 or GRMZM2G152105 or GRMZM5G854500 or GRMZM2G104626 or GRMZM5G854500 or AC233893.1_FGP003 or GRMZM5G854500 or GRMZM2G036411 or GRMZM5G854500 or GRMZM2G060481 or GRMZM5G854500 or GRMZM2G393897 or GRMZM5G854500 or GRMZM2G108894 or GRMZM5G854500 or GRMZM2G072205 or GRMZM5G854500 or GRMZM2G135498 or GRMZM5G854500 or GRMZM2G168304 or GRMZM5G854500 or GRMZM2G160417 or GRMZM5G854500 or GRMZM2G156620 or GRMZM5G854500 or GRMZM2G477683 or GRMZM5G854500 or GRMZM2G007757 or GRMZM5G854500 or GRMZM2G569948 or GRMZM5G854500 or GRMZM5G894016 or GRMZM5G854500 or GRMZM2G003501 or GRMZM5G854500 or GRMZM2G062718 or GRMZM5G854500 or GRMZM2G409312 or GRMZM5G854500 or GRMZM2G022563 or GRMZM5G854500 or GRMZM2G124335 or GRMZM5G854500 or GRMZM2G445602 or GRMZM5G854500 or GRMZM2G164974 or GRMZM5G854500 or GRMZM2G149636 or GRMZM5G854500 or GRMZM2G003138 or GRMZM5G854500 or GRMZM2G063024 or GRMZM5G854500 or GRMZM2G380650 or GRMZM5G854500 or GRMZM2G167438 or GRMZM2G151476 or GRMZM2G152105 or GRMZM2G151476 or GRMZM2G104626 or GRMZM2G151476 or AC233893.1_FGP003 or GRMZM2G151476 or GRMZM2G036411 or GRMZM2G151476 or GRMZM2G060481 or GRMZM2G151476 or GRMZM2G393897 or GRMZM2G151476 or GRMZM2G108894 or GRMZM2G151476 or GRMZM2G072205 or GRMZM2G151476 or GRMZM2G135498 or GRMZM2G151476 or GRMZM2G168304 or GRMZM2G151476 or GRMZM2G160417 or GRMZM2G151476 or GRMZM2G156620 or GRMZM2G151476 or GRMZM2G477683 or GRMZM2G151476 or GRMZM2G007757 or GRMZM2G151476 or GRMZM2G569948 or GRMZM2G151476 or GRMZM5G894016 or GRMZM2G151476 or GRMZM2G003501 or GRMZM2G151476 or GRMZM2G062718 or GRMZM2G151476 or GRMZM2G409312 or GRMZM2G151476 or GRMZM2G022563 or GRMZM2G151476 or GRMZM2G124335 or GRMZM2G151476 or GRMZM2G445602 or GRMZM2G151476 or GRMZM2G164974 or GRMZM2G151476 or GRMZM2G149636 or GRMZM2G151476 or GRMZM2G003138 or GRMZM2G151476 or GRMZM2G063024 or GRMZM2G151476 or GRMZM2G380650 or GRMZM2G151476 or GRMZM2G167438 or GRMZM2G152105 or GRMZM2G104626 or GRMZM2G152105 or AC233893.1_FGP003 or GRMZM2G152105 or GRMZM2G036411 or GRMZM2G152105 or GRMZM2G060481 or GRMZM2G152105 or GRMZM2G393897 or GRMZM2G152105 or GRMZM2G108894 or GRMZM2G152105 or GRMZM2G072205 or GRMZM2G152105 or GRMZM2G135498 or GRMZM2G152105 or GRMZM2G168304 or GRMZM2G152105 or GRMZM2G160417 or GRMZM2G152105 or GRMZM2G156620 or GRMZM2G152105 or GRMZM2G477683 or GRMZM2G152105 or GRMZM2G007757 or GRMZM2G152105 or GRMZM2G569948 or GRMZM2G152105 or GRMZM5G894016 or GRMZM2G152105 or GRMZM2G003501 or GRMZM2G152105 or GRMZM2G062718 or GRMZM2G152105 or GRMZM2G409312 or GRMZM2G152105 or GRMZM2G022563 or GRMZM2G152105 or GRMZM2G124335 or GRMZM2G152105 or GRMZM2G445602 or GRMZM2G152105 or GRMZM2G164974 or GRMZM2G152105 or GRMZM2G149636 or GRMZM2G152105 or GRMZM2G003138 or GRMZM2G152105 or GRMZM2G063024 or GRMZM2G152105 or GRMZM2G380650 or GRMZM2G152105 or GRMZM2G167438 or GRMZM2G104626 or AC233893.1_FGP003 or GRMZM2G104626 or GRMZM2G036411 or GRMZM2G104626 or GRMZM2G060481 or GRMZM2G104626 or GRMZM2G393897 or GRMZM2G104626 or GRMZM2G108894 or GRMZM2G104626 or GRMZM2G072205 or GRMZM2G104626 or GRMZM2G135498 or GRMZM2G104626 or GRMZM2G168304 or GRMZM2G104626 or GRMZM2G160417 or GRMZM2G104626 or GRMZM2G156620 or GRMZM2G104626 or GRMZM2G477683 or GRMZM2G104626 or GRMZM2G007757 or GRMZM2G104626 or GRMZM2G569948 or GRMZM2G104626 or GRMZM5G894016 or GRMZM2G104626 or GRMZM2G003501 or GRMZM2G104626 or GRMZM2G062718 or GRMZM2G104626 or GRMZM2G409312 or GRMZM2G104626 or GRMZM2G022563 or GRMZM2G104626 or GRMZM2G124335 or GRMZM2G104626 or GRMZM2G445602 or GRMZM2G104626 or GRMZM2G164974 or GRMZM2G104626 or GRMZM2G149636 or GRMZM2G104626 or GRMZM2G003138 or GRMZM2G104626 or GRMZM2G063024 or GRMZM2G104626 or GRMZM2G380650 or GRMZM2G104626 or GRMZM2G167438 or AC233893.1_FGP003 or GRMZM2G036411 or AC233893.1_FGP003 or GRMZM2G060481 or AC233893.1_FGP003 or GRMZM2G393897 or AC233893.1_FGP003 or GRMZM2G108894 or AC233893.1_FGP003 or GRMZM2G072205 or AC233893.1_FGP003 or GRMZM2G135498 or AC233893.1_FGP003 or GRMZM2G168304 or AC233893.1_FGP003 or GRMZM2G160417 or AC233893.1_FGP003 or GRMZM2G156620 or AC233893.1_FGP003 or GRMZM2G477683 or AC233893.1_FGP003 or GRMZM2G007757 or AC233893.1_FGP003 or GRMZM2G569948 or AC233893.1_FGP003 or GRMZM5G894016 or AC233893.1_FGP003 or GRMZM2G003501 or AC233893.1_FGP003 or GRMZM2G062718 or AC233893.1_FGP003 or GRMZM2G409312 or AC233893.1_FGP003 or GRMZM2G022563 or AC233893.1_FGP003 or GRMZM2G124335 or AC233893.1_FGP003 or GRMZM2G445602 or AC233893.1_FGP003 or GRMZM2G164974 or AC233893.1_FGP003 or GRMZM2G149636 or AC233893.1_FGP003 or GRMZM2G003138 or AC233893.1_FGP003 or GRMZM2G063024 or AC233893.1_FGP003 or GRMZM2G380650 or AC233893.1_FGP003 or GRMZM2G167438 or GRMZM2G036411 or GRMZM2G060481 or GRMZM2G036411 or GRMZM2G393897 or GRMZM2G036411 or GRMZM2G108894 or GRMZM2G036411 or GRMZM2G072205 or GRMZM2G036411 or GRMZM2G135498 or GRMZM2G036411 or GRMZM2G168304 or GRMZM2G036411 or GRMZM2G160417 or GRMZM2G036411 or GRMZM2G156620 or GRMZM2G036411 or GRMZM2G477683 or GRMZM2G036411 or GRMZM2G007757 or GRMZM2G036411 or GRMZM2G569948 or GRMZM2G036411 or GRMZM5G894016 or GRMZM2G036411 or GRMZM2G003501 or GRMZM2G036411 or GRMZM2G062718 or GRMZM2G036411 or GRMZM2G409312 or GRMZM2G036411 or GRMZM2G022563 or GRMZM2G036411 or GRMZM2G124335 or GRMZM2G036411 or GRMZM2G445602 or GRMZM2G036411 or GRMZM2G164974 or GRMZM2G036411 or GRMZM2G149636 or GRMZM2G036411 or GRMZM2G003138 or GRMZM2G036411 or GRMZM2G063024 or GRMZM2G036411 or GRMZM2G380650 or GRMZM2G036411 or GRMZM2G167438 or GRMZM2G060481 or GRMZM2G393897 or GRMZM2G060481 or GRMZM2G108894 or GRMZM2G060481 or GRMZM2G072205 or GRMZM2G060481 or GRMZM2G135498 or GRMZM2G060481 or GRMZM2G168304 or GRMZM2G060481 or GRMZM2G160417 or GRMZM2G060481 or GRMZM2G156620 or GRMZM2G060481 or GRMZM2G477683 or GRMZM2G060481 or GRMZM2G007757 or GRMZM2G060481 or GRMZM2G569948 or GRMZM2G060481 or GRMZM5G894016 or GRMZM2G060481 or GRMZM2G003501 or GRMZM2G060481 or GRMZM2G062718 or GRMZM2G060481 or GRMZM2G409312 or GRMZM2G060481 or GRMZM2G022563 or GRMZM2G060481 or GRMZM2G124335 or GRMZM2G060481 or GRMZM2G445602 or GRMZM2G060481 or GRMZM2G164974 or GRMZM2G060481 or GRMZM2G149636 or GRMZM2G060481 or GRMZM2G003138 or GRMZM2G060481 or GRMZM2G063024 or GRMZM2G060481 or GRMZM2G380650 or GRMZM2G060481 or GRMZM2G167438 or GRMZM2G393897 or GRMZM2G108894 or GRMZM2G393897 or GRMZM2G072205 or GRMZM2G393897 or GRMZM2G135498 or GRMZM2G393897 or GRMZM2G168304 or GRMZM2G393897 or GRMZM2G160417 or GRMZM2G393897 or GRMZM2G156620 or GRMZM2G393897 or GRMZM2G477683 or GRMZM2G393897 or GRMZM2G007757 or GRMZM2G393897 or GRMZM2G569948 or GRMZM2G393897 or GRMZM5G894016 or GRMZM2G393897 or GRMZM2G003501 or GRMZM2G393897 or GRMZM2G062718 or GRMZM2G393897 or GRMZM2G409312 or GRMZM2G393897 or GRMZM2G022563 or GRMZM2G393897 or GRMZM2G124335 or GRMZM2G393897 or GRMZM2G445602 or GRMZM2G393897 or GRMZM2G164974 or GRMZM2G393897 or GRMZM2G149636 or GRMZM2G393897 or GRMZM2G003138 or GRMZM2G393897 or GRMZM2G063024 or GRMZM2G393897 or GRMZM2G380650 or GRMZM2G393897 or GRMZM2G167438 or GRMZM2G108894 or GRMZM2G072205 or GRMZM2G108894 or GRMZM2G135498 or GRMZM2G108894 or GRMZM2G168304 or GRMZM2G108894 or GRMZM2G160417 or GRMZM2G108894 or GRMZM2G156620 or GRMZM2G108894 or GRMZM2G477683 or GRMZM2G108894 or GRMZM2G007757 or GRMZM2G108894 or GRMZM2G569948 or GRMZM2G108894 or GRMZM5G894016 or GRMZM2G108894 or GRMZM2G003501 or GRMZM2G108894 or GRMZM2G062718 or GRMZM2G108894 or GRMZM2G409312 or GRMZM2G108894 or GRMZM2G022563 or GRMZM2G108894 or GRMZM2G124335 or GRMZM2G108894 or GRMZM2G445602 or GRMZM2G108894 or GRMZM2G164974 or GRMZM2G108894 or GRMZM2G149636 or GRMZM2G108894 or GRMZM2G003138 or GRMZM2G108894 or GRMZM2G063024 or GRMZM2G108894 or GRMZM2G380650 or GRMZM2G108894 or GRMZM2G167438 or GRMZM2G072205 or GRMZM2G135498 or GRMZM2G072205 or GRMZM2G168304 or GRMZM2G072205 or GRMZM2G160417 or GRMZM2G072205 or GRMZM2G156620 or GRMZM2G072205 or GRMZM2G477683 or GRMZM2G072205 or GRMZM2G007757 or GRMZM2G072205 or GRMZM2G569948 or GRMZM2G072205 or GRMZM5G894016 or GRMZM2G072205 or GRMZM2G003501 or GRMZM2G072205 or GRMZM2G062718 or GRMZM2G072205 or GRMZM2G409312 or GRMZM2G072205 or GRMZM2G022563 or GRMZM2G072205 or GRMZM2G124335 or GRMZM2G072205 or GRMZM2G445602 or GRMZM2G072205 or GRMZM2G164974 or GRMZM2G072205 or GRMZM2G149636 or GRMZM2G072205 or GRMZM2G003138 or GRMZM2G072205 or GRMZM2G063024 or GRMZM2G072205 or GRMZM2G380650 or GRMZM2G072205 or GRMZM2G167438 or GRMZM2G135498 or GRMZM2G168304 or GRMZM2G135498 or GRMZM2G160417 or GRMZM2G135498 or GRMZM2G156620 or GRMZM2G135498 or GRMZM2G477683 or GRMZM2G135498 or GRMZM2G007757 or GRMZM2G135498 or GRMZM2G569948 or GRMZM2G135498 or GRMZM5G894016 or GRMZM2G135498 or GRMZM2G003501 or GRMZM2G135498 or GRMZM2G062718 or GRMZM2G135498 or GRMZM2G409312 or GRMZM2G135498 or GRMZM2G022563 or GRMZM2G135498 or GRMZM2G124335 or GRMZM2G135498 or GRMZM2G445602 or GRMZM2G135498 or GRMZM2G164974 or GRMZM2G135498 or GRMZM2G149636 or GRMZM2G135498 or GRMZM2G003138 or GRMZM2G135498 or GRMZM2G063024 or GRMZM2G135498 or GRMZM2G380650 or GRMZM2G135498 or GRMZM2G167438 or GRMZM2G168304 or GRMZM2G160417 or GRMZM2G168304 or GRMZM2G156620 or GRMZM2G168304 or GRMZM2G477683 or GRMZM2G168304 or GRMZM2G007757 or GRMZM2G168304 or GRMZM2G569948 or GRMZM2G168304 or GRMZM5G894016 or GRMZM2G168304 or GRMZM2G003501 or GRMZM2G168304 or GRMZM2G062718 or GRMZM2G168304 or GRMZM2G409312 or GRMZM2G168304 or GRMZM2G022563 or GRMZM2G168304 or GRMZM2G124335 or GRMZM2G168304 or GRMZM2G445602 or GRMZM2G168304 or GRMZM2G164974 or GRMZM2G168304 or GRMZM2G149636 or GRMZM2G168304 or GRMZM2G003138 or GRMZM2G168304 or GRMZM2G063024 or GRMZM2G168304 or GRMZM2G380650 or GRMZM2G168304 or GRMZM2G167438 or GRMZM2G160417 or GRMZM2G156620 or GRMZM2G160417 or GRMZM2G477683 or GRMZM2G160417 or GRMZM2G007757 or GRMZM2G160417 or GRMZM2G569948 or GRMZM2G160417 or GRMZM5G894016 or GRMZM2G160417 or GRMZM2G003501 or GRMZM2G160417 or GRMZM2G062718 or GRMZM2G160417 or GRMZM2G409312 or GRMZM2G160417 or GRMZM2G022563 or GRMZM2G160417 or GRMZM2G124335 or GRMZM2G160417 or GRMZM2G445602 or GRMZM2G160417 or GRMZM2G164974 or GRMZM2G160417 or GRMZM2G149636 or GRMZM2G160417 or GRMZM2G003138 or GRMZM2G160417 or GRMZM2G063024 or GRMZM2G160417 or GRMZM2G380650 or GRMZM2G160417 or GRMZM2G167438 or GRMZM2G156620 or GRMZM2G477683 or GRMZM2G156620 or GRMZM2G007757 or GRMZM2G156620 or GRMZM2G569948 or GRMZM2G156620 or GRMZM5G894016 or GRMZM2G156620 or GRMZM2G003501 or GRMZM2G156620 or GRMZM2G062718 or GRMZM2G156620 or GRMZM2G409312 or GRMZM2G156620 or GRMZM2G022563 or GRMZM2G156620 or GRMZM2G124335 or GRMZM2G156620 or GRMZM2G445602 or GRMZM2G156620 or GRMZM2G164974 or GRMZM2G156620 or GRMZM2G149636 or GRMZM2G156620 or GRMZM2G003138 or GRMZM2G156620 or GRMZM2G063024 or GRMZM2G156620 or GRMZM2G380650 or GRMZM2G156620 or GRMZM2G167438 or GRMZM2G477683 or GRMZM2G007757 or GRMZM2G477683 or GRMZM2G569948 or GRMZM2G477683 or GRMZM5G894016 or GRMZM2G477683 or GRMZM2G003501 or GRMZM2G477683 or GRMZM2G062718 or GRMZM2G477683 or GRMZM2G409312 or GRMZM2G477683 or GRMZM2G022563 or GRMZM2G477683 or GRMZM2G124335 or GRMZM2G477683 or GRMZM2G445602 or GRMZM2G477683 or GRMZM2G164974 or GRMZM2G477683 or GRMZM2G149636 or GRMZM2G477683 or GRMZM2G003138 or GRMZM2G477683 or GRMZM2G063024 or GRMZM2G477683 or GRMZM2G380650 or GRMZM2G477683 or GRMZM2G167438 or GRMZM2G007757 or GRMZM2G569948 or GRMZM2G007757 or GRMZM5G894016 or GRMZM2G007757 or GRMZM2G003501 or GRMZM2G007757 or GRMZM2G062718 or GRMZM2G007757 or GRMZM2G409312 or GRMZM2G007757 or GRMZM2G022563 or GRMZM2G007757 or GRMZM2G124335 or GRMZM2G007757 or GRMZM2G445602 or GRMZM2G007757 or GRMZM2G164974 or GRMZM2G007757 or GRMZM2G149636 or GRMZM2G007757 or GRMZM2G003138 or GRMZM2G007757 or GRMZM2G063024 or GRMZM2G007757 or GRMZM2G380650 or GRMZM2G007757 or GRMZM2G167438 or GRMZM2G569948 or GRMZM5G894016 or GRMZM2G569948 or GRMZM2G003501 or GRMZM2G569948 or GRMZM2G062718 or GRMZM2G569948 or GRMZM2G409312 or GRMZM2G569948 or GRMZM2G022563 or GRMZM2G569948 or GRMZM2G124335 or GRMZM2G569948 or GRMZM2G445602 or GRMZM2G569948 or GRMZM2G164974 or GRMZM2G569948 or GRMZM2G149636 or GRMZM2G569948 or GRMZM2G003138 or GRMZM2G569948 or GRMZM2G063024 or GRMZM2G569948 or GRMZM2G380650 or GRMZM2G569948 or GRMZM2G167438 or GRMZM5G894016 or GRMZM2G003501 or GRMZM5G894016 or GRMZM2G062718 or GRMZM5G894016 or GRMZM2G409312 or GRMZM5G894016 or GRMZM2G022563 or GRMZM5G894016 or GRMZM2G124335 or GRMZM5G894016 or GRMZM2G445602 or GRMZM5G894016 or GRMZM2G164974 or GRMZM5G894016 or GRMZM2G149636 or GRMZM5G894016 or GRMZM2G003138 or GRMZM5G894016 or GRMZM2G063024 or GRMZM5G894016 or GRMZM2G380650 or GRMZM5G894016 or GRMZM2G167438 or GRMZM2G003501 or GRMZM2G062718 or GRMZM2G003501 or GRMZM2G409312 or GRMZM2G003501 or GRMZM2G022563 or GRMZM2G003501 or GRMZM2G124335 or GRMZM2G003501 or GRMZM2G445602 or GRMZM2G003501 or GRMZM2G164974 or GRMZM2G003501 or GRMZM2G149636 or GRMZM2G003501 or GRMZM2G003138 or GRMZM2G003501 or GRMZM2G063024 or GRMZM2G003501 or GRMZM2G380650 or GRMZM2G003501 or GRMZM2G167438 or GRMZM2G062718 or GRMZM2G409312 or GRMZM2G062718 or GRMZM2G022563 or GRMZM2G062718 or GRMZM2G124335 or GRMZM2G062718 or GRMZM2G445602 or GRMZM2G062718 or GRMZM2G164974 or GRMZM2G062718 or GRMZM2G149636 or GRMZM2G062718 or GRMZM2G003138 or GRMZM2G062718 or GRMZM2G063024 or GRMZM2G062718 or GRMZM2G380650 or GRMZM2G062718 or GRMZM2G167438 or GRMZM2G409312 or GRMZM2G022563 or GRMZM2G409312 or GRMZM2G124335 or GRMZM2G409312 or GRMZM2G445602 or GRMZM2G409312 or GRMZM2G164974 or GRMZM2G409312 or GRMZM2G149636 or GRMZM2G409312 or GRMZM2G003138 or GRMZM2G409312 or GRMZM2G063024 or GRMZM2G409312 or GRMZM2G380650 or GRMZM2G409312 or GRMZM2G167438 or GRMZM2G022563 or GRMZM2G124335 or GRMZM2G022563 or GRMZM2G445602 or GRMZM2G022563 or GRMZM2G164974 or GRMZM2G022563 or GRMZM2G149636 or GRMZM2G022563 or GRMZM2G003138 or GRMZM2G022563 or GRMZM2G063024 or GRMZM2G022563 or GRMZM2G380650 or GRMZM2G022563 or GRMZM2G167438 or GRMZM2G124335 or GRMZM2G445602 or GRMZM2G124335 or GRMZM2G164974 or GRMZM2G124335 or GRMZM2G149636 or GRMZM2G124335 or GRMZM2G003138 or GRMZM2G124335 or GRMZM2G063024 or GRMZM2G124335 or GRMZM2G380650 or GRMZM2G124335 or GRMZM2G167438 or GRMZM2G445602 or GRMZM2G164974 or GRMZM2G445602 or GRMZM2G149636 or GRMZM2G445602 or GRMZM2G003138 or GRMZM2G445602 or GRMZM2G063024 or GRMZM2G445602 or GRMZM2G380650 or GRMZM2G445602 or GRMZM2G167438 or GRMZM2G164974 or GRMZM2G149636 or GRMZM2G164974 or GRMZM2G003138 or GRMZM2G164974 or GRMZM2G063024 or GRMZM2G164974 or GRMZM2G380650 or GRMZM2G164974 or GRMZM2G167438 or GRMZM2G149636 or GRMZM2G003138 or GRMZM2G149636 or GRMZM2G063024 or GRMZM2G149636 or GRMZM2G380650 or GRMZM2G149636 or GRMZM2G167438 or GRMZM2G003138 or GRMZM2G063024 or GRMZM2G003138 or GRMZM2G380650 or GRMZM2G003138 or GRMZM2G167438 or GRMZM2G063024 or GRMZM2G380650 or GRMZM2G063024 or GRMZM2G167438 or GRMZM2G380650 or GRMZM2G167438

1907. (fwd) (MR00463[q]_FWD)
   Octanoic Acid + Acp + ATP -> Octanoyl-[Acp] + Diphosphate + AMP  (q)
   Genes: GRMZM2G016774

1908. (rev) (MR00463[q]_REV)
   Octanoyl-[Acp] + Diphosphate + AMP -> Octanoic Acid + Acp + ATP  (q)
   Genes: GRMZM2G016774

1909. MR00066[q]
   H+ + NADPH + 3-Oxoacyl-[Acyl-Carrier Protein] -> NADP + Oh-Acyl-Acp  (q)
   Genes: GRMZM2G099696 or GRMZM5G853065 or GRMZM2G099696 or GRMZM2G141256 or GRMZM2G099696 or GRMZM2G043602 or GRMZM2G099696 or GRMZM2G351023 or GRMZM5G853065 or GRMZM2G141256 or GRMZM5G853065 or GRMZM2G043602 or GRMZM5G853065 or GRMZM2G351023 or GRMZM2G141256 or GRMZM2G043602 or GRMZM2G141256 or GRMZM2G351023 or GRMZM2G043602 or GRMZM2G351023

1910. (fwd) (MR00224[q]_FWD)
   Oh-Acyl-Acp -> Enoyl-Acp  (q)

1911. (rev) (MR00224[q]_REV)
   Enoyl-Acp -> Oh-Acyl-Acp  (q)

1912. (rev) (MR00107[q]_REV)
   Diphosphate + AMP + Acyl-[Acyl-Carrier Protein] -> Fatty Acid + Acp + ATP  (q)
   Genes: GRMZM2G460078 or GRMZM2G016774

1913. 2-acylglycerol acylhydrolase (rev) (R01352[q]_REV)
   Fatty Acid + Glycerol -> H2O + 2-Acylglycerol  (q)
   Genes: GRMZM2G041249

1914. 2-acylglycerol acylhydrolase (fwd) (R01352[q]_FWD)
   H2O + 2-Acylglycerol -> Fatty Acid + Glycerol  (q)
   Genes: GRMZM2G041249

1915. MR00749[q]
   Saturated-Fatty-Acyl-Acps + Diphosphate + AMP -> Acp + ATP + Fatty Acid  (q)
   Genes: GRMZM2G460078 or GRMZM2G016774

1916. (rev) (MR00009[q]_REV)
   Trans-D2-Enoyl-Acp + NADH -> NAD + Acyl-[Acyl-Carrier Protein]  (q)
   Genes: GRMZM2G079256 or GRMZM2G070422 or GRMZM2G079256 or GRMZM2G125052 or GRMZM2G070422 or GRMZM2G125052

1917. MR00609[q]
   2-oxohexa-4,5-cyclopropyl-5-enoate + H2O + Acetyl-CoA -> 3-hydroxy-3-carboxy-4,5-cyclopropylhex-5-enoate + CoA + H+  (q)

1918. MR00955[q]
   3-hydroxy-3-carboxy-4,5-cyclopropylhex-5-enoate -> 2-hydroxy-3-carboxy-4,5-cyclopropylhex-5-enoate  (q)

1919. MR00610[q]
   2-hydroxy-3-carboxy-4,5-cyclopropylhex-5-enoate -> 2-oxo-3-carboxy-4,5-cyclopropylhex-5-enoate + 2 H+  (q)

1920. MR00611[q]
   H+ + 2-oxo-3-carboxy-4,5-cyclopropylhex-5-enoate -> beta-methylenecyclopropyl pyruvate + CO2  (q)

1921. MR00612[q]
   L-Alanine + beta-methylenecyclopropyl pyruvate -> Pyruvate + Hypoglycin  (q)

1922. (S)-2-Acetolactate pyruvate-lyase (carboxylating) (R04672[q])
   Pyruvate + 2-(Alpha-Hydroxyethyl)Thiamine Diphosphate -> (S)-2-Acetolactate + Thiamin Diphosphate  (q)
   Genes: GRMZM2G143357

1923. (R)-2-hydroxy-acid acceptor 2-oxidoreductase (rev) (R00297[q]_REV)
   Pyruvate + Donor-H2 -> (R)-Lactate + Acceptor  (q)
   Genes: GRMZM2G032348

1924. aldehyde acceptor oxidoreductase (fwd) (R00544[q]_FWD)
   Aldehyde + H2O + Acceptor -> Donor-H2 + Carboxylate  (q)
   Genes: GRMZM2G050984

1925. (fwd) (MR00325[q]_FWD)
   Oxygen + Donor-H2 + 7,9,9'-Tricis-Neurosporene -> 7,9,7',9'-Tetracis-Lycopene + 2 H2O + Acceptor  (q)

1926. NADH ubiquinone oxidoreductase (fwd) (R02166[q]_FWD)
   Acceptor + Ubiquinol -> Donor-H2 + Ubiquinone  (q)
   Genes: (GRMZM2G145854 and GRMZM2G396397 and GRMZM2G051613 and GRMZM2G051613 and GRMZM2G137312 and GRMZM2G450705 and GRMZM2G335564 and GRMZM2G070716 and GRMZM2G006085 and GRMZM2G115621 and GRMZM2G014382 and GRMZM2G097040 and GRMZM2G115621 and GRMZM2G014382 and GRMZM2G097040 and GRMZM2G137312 and GRMZM2G145854 and GRMZM2G070716) or AC195340.3_FG002 or GRMZM2G040209 or AC195340.3_FG002 or GRMZM2G041418 or GRMZM2G090487 or GRMZM2G040209 or GRMZM2G173277 or GRMZM2G173277 or GRMZM2G173277 or GRMZM2G173277 or GRMZM2G030510 or GRMZM2G469489 or GRMZM2G405584 or GRMZM2G444541 or GRMZM2G405584 or GRMZM2G442129 or GRMZM2G442129 or GRMZM2G407924 or GRMZM2G407924 or GRMZM2G030510 or GRMZM2G405584 or GRMZM2G141605 or GRMZM2G143651 or GRMZM2G070685 or GRMZM2G448142 or GRMZM2G444541 or GRMZM2G322328

1927. (fwd) (MR00557[q]_FWD)
   Oxygen + Donor-H2 + 15-Cis-Phytoene -> All-Trans-Phytofluene + 2 H2O + Acceptor  (q)

1928. (fwd) (MR00558[q]_FWD)
   Oxygen + Donor-H2 + All-Trans-Phytofluene -> All-Trans-Zeta-Carotene + 2 H2O + Acceptor  (q)

1929. (fwd) (MR00676[q]_FWD)
   C18:1-Fa_CoA + Oxygen + Donor-H2 -> C18:2-Fa_CoA + 2 H2O + Acceptor  (q)
   Genes: GRMZM2G169240 or GRMZM2G169261 or GRMZM2G169240 or GRMZM2G174766 or GRMZM2G169240 or GRMZM2G056252 or GRMZM2G169240 or GRMZM2G161792 or GRMZM2G169240 or GRMZM2G064701 or GRMZM2G169240 or GRMZM2G078569 or GRMZM2G169261 or GRMZM2G174766 or GRMZM2G169261 or GRMZM2G056252 or GRMZM2G169261 or GRMZM2G161792 or GRMZM2G169261 or GRMZM2G064701 or GRMZM2G169261 or GRMZM2G078569 or GRMZM2G174766 or GRMZM2G056252 or GRMZM2G174766 or GRMZM2G161792 or GRMZM2G174766 or GRMZM2G064701 or GRMZM2G174766 or GRMZM2G078569 or GRMZM2G056252 or GRMZM2G161792 or GRMZM2G056252 or GRMZM2G064701 or GRMZM2G056252 or GRMZM2G078569 or GRMZM2G161792 or GRMZM2G064701 or GRMZM2G161792 or GRMZM2G078569 or GRMZM2G064701 or GRMZM2G078569

1930. (18 2)-LPA to (18 2-18 2)-PA (MR01093[q])
   C18:2-Fa_CoA + C18:2-Lpa -> 18:2/18:2-PA + CoA  (q)

1931. (18 2-18 2) PA to (18 2-18 2)-DAG (MR01101[q])
   H2O + 18:2/18:2-PA -> (18:2-18:2)-DAG + Orthophosphate  (q)

1932. (18 2-18 2)-DAG to (18 2)-2AG and Linoleate (MR01254[q])
   H2O + (18:2-18:2)-DAG -> (18:2)-2AG + C18:2-Ffa  (q)

1933. (fwd) (MR00699[q]_FWD)
   C18:2-Ffa + CoA + ATP -> Diphosphate + AMP + C18:2-Fa_CoA  (q)
   Genes: GRMZM2G098596 or GRMZM2G176546 or GRMZM2G098596 or GRMZM2G118286 or GRMZM2G098596 or GRMZM2G101875 or GRMZM2G098596 or GRMZM2G002614 or GRMZM2G098596 or GRMZM2G339336 or GRMZM2G098596 or GRMZM5G840955 or GRMZM2G098596 or GRMZM2G059381 or GRMZM2G098596 or GRMZM2G117064 or GRMZM2G098596 or GRMZM2G104847 or GRMZM2G098596 or GRMZM2G145179 or GRMZM2G098596 or GRMZM2G152127 or GRMZM2G098596 or GRMZM5G861300 or GRMZM2G098596 or GRMZM2G014651 or GRMZM2G098596 or GRMZM2G079236 or GRMZM2G176546 or GRMZM2G118286 or GRMZM2G176546 or GRMZM2G101875 or GRMZM2G176546 or GRMZM2G002614 or GRMZM2G176546 or GRMZM2G339336 or GRMZM2G176546 or GRMZM5G840955 or GRMZM2G176546 or GRMZM2G059381 or GRMZM2G176546 or GRMZM2G117064 or GRMZM2G176546 or GRMZM2G104847 or GRMZM2G176546 or GRMZM2G145179 or GRMZM2G176546 or GRMZM2G152127 or GRMZM2G176546 or GRMZM5G861300 or GRMZM2G176546 or GRMZM2G014651 or GRMZM2G176546 or GRMZM2G079236 or GRMZM2G118286 or GRMZM2G101875 or GRMZM2G118286 or GRMZM2G002614 or GRMZM2G118286 or GRMZM2G339336 or GRMZM2G118286 or GRMZM5G840955 or GRMZM2G118286 or GRMZM2G059381 or GRMZM2G118286 or GRMZM2G117064 or GRMZM2G118286 or GRMZM2G104847 or GRMZM2G118286 or GRMZM2G145179 or GRMZM2G118286 or GRMZM2G152127 or GRMZM2G118286 or GRMZM5G861300 or GRMZM2G118286 or GRMZM2G014651 or GRMZM2G118286 or GRMZM2G079236 or GRMZM2G101875 or GRMZM2G002614 or GRMZM2G101875 or GRMZM2G339336 or GRMZM2G101875 or GRMZM5G840955 or GRMZM2G101875 or GRMZM2G059381 or GRMZM2G101875 or GRMZM2G117064 or GRMZM2G101875 or GRMZM2G104847 or GRMZM2G101875 or GRMZM2G145179 or GRMZM2G101875 or GRMZM2G152127 or GRMZM2G101875 or GRMZM5G861300 or GRMZM2G101875 or GRMZM2G014651 or GRMZM2G101875 or GRMZM2G079236 or GRMZM2G002614 or GRMZM2G339336 or GRMZM2G002614 or GRMZM5G840955 or GRMZM2G002614 or GRMZM2G059381 or GRMZM2G002614 or GRMZM2G117064 or GRMZM2G002614 or GRMZM2G104847 or GRMZM2G002614 or GRMZM2G145179 or GRMZM2G002614 or GRMZM2G152127 or GRMZM2G002614 or GRMZM5G861300 or GRMZM2G002614 or GRMZM2G014651 or GRMZM2G002614 or GRMZM2G079236 or GRMZM2G339336 or GRMZM5G840955 or GRMZM2G339336 or GRMZM2G059381 or GRMZM2G339336 or GRMZM2G117064 or GRMZM2G339336 or GRMZM2G104847 or GRMZM2G339336 or GRMZM2G145179 or GRMZM2G339336 or GRMZM2G152127 or GRMZM2G339336 or GRMZM5G861300 or GRMZM2G339336 or GRMZM2G014651 or GRMZM2G339336 or GRMZM2G079236 or GRMZM5G840955 or GRMZM2G059381 or GRMZM5G840955 or GRMZM2G117064 or GRMZM5G840955 or GRMZM2G104847 or GRMZM5G840955 or GRMZM2G145179 or GRMZM5G840955 or GRMZM2G152127 or GRMZM5G840955 or GRMZM5G861300 or GRMZM5G840955 or GRMZM2G014651 or GRMZM5G840955 or GRMZM2G079236 or GRMZM2G059381 or GRMZM2G117064 or GRMZM2G059381 or GRMZM2G104847 or GRMZM2G059381 or GRMZM2G145179 or GRMZM2G059381 or GRMZM2G152127 or GRMZM2G059381 or GRMZM5G861300 or GRMZM2G059381 or GRMZM2G014651 or GRMZM2G059381 or GRMZM2G079236 or GRMZM2G117064 or GRMZM2G104847 or GRMZM2G117064 or GRMZM2G145179 or GRMZM2G117064 or GRMZM2G152127 or GRMZM2G117064 or GRMZM5G861300 or GRMZM2G117064 or GRMZM2G014651 or GRMZM2G117064 or GRMZM2G079236 or GRMZM2G104847 or GRMZM2G145179 or GRMZM2G104847 or GRMZM2G152127 or GRMZM2G104847 or GRMZM5G861300 or GRMZM2G104847 or GRMZM2G014651 or GRMZM2G104847 or GRMZM2G079236 or GRMZM2G145179 or GRMZM2G152127 or GRMZM2G145179 or GRMZM5G861300 or GRMZM2G145179 or GRMZM2G014651 or GRMZM2G145179 or GRMZM2G079236 or GRMZM2G152127 or GRMZM5G861300 or GRMZM2G152127 or GRMZM2G014651 or GRMZM2G152127 or GRMZM2G079236 or GRMZM5G861300 or GRMZM2G014651 or GRMZM5G861300 or GRMZM2G079236 or GRMZM2G014651 or GRMZM2G079236

1934. (16 0)-LPA to (16 0-18 2)-PA (MR01094[q])
   C18:2-Fa_CoA + 1-Palmitoylglycerol 3-Phosphate -> 16:0/18:2-PA + CoA  (q)

1935. (16 0-18 2) PA to (16 0-18 2)-DAG (MR01102[q])
   H2O + 16:0/18:2-PA -> (16:0-18:2)-DAG + Orthophosphate  (q)

1936. (16 0-18 2)-DAG to (18 2)-2AG and Palmitic Acid (MR01255[q])
   H2O + (16:0-18:2)-DAG -> C16:0-Ffa + (18:2)-2AG  (q)

1937. (18 2)-2AG to (18 2)-1AG (MR01265[q])
   (18:2)-2AG -> (18:2)-1AG  (q)

1938. (18 2)-1AG to Linoleate (MR01271[q])
   H2O + (18:2)-1AG -> C18:2-Ffa + Glycerol  (q)

1939. (16 0-18 2)-DAG to (16 0-18 2)-MGDG (fwd) (MR01110[q]_FWD)
   UDP-Alpha-D-Galactose + (16:0-18:2)-DAG -> 16:0/18:2-MGDG + UDP  (q)

1940. (16 0-18 2)-DAG to (16 0-18 2)-MGDG (rev) (MR01110[q]_REV)
   16:0/18:2-MGDG + UDP -> UDP-Alpha-D-Galactose + (16:0-18:2)-DAG  (q)

1941. MR00039[q]
   UDP-Alpha-D-Galactose + Diacylglycerol -> UDP + 1,2-Diacyl-3-Beta-D-Galactosyl-Sn-Glycerol  (q)
   Genes: GRMZM2G142873 or GRMZM2G178892 or GRMZM2G142873 or GRMZM2G141320 or GRMZM2G178892 or GRMZM2G141320

1942. MR00391[q]
   2 1,2-Diacyl-3-Beta-D-Galactosyl-Sn-Glycerol -> Beta,Beta digalactosyldiacylglycerol + Diacylglycerol  (q)
   Genes: GRMZM2G100766 or GRMZM2G092588 or GRMZM2G100766 or GRMZM2G175453 or GRMZM2G100766 or AC233887.1_FGP006 or GRMZM2G100766 or GRMZM2G002043 or GRMZM2G092588 or GRMZM2G175453 or GRMZM2G092588 or AC233887.1_FGP006 or GRMZM2G092588 or GRMZM2G002043 or GRMZM2G175453 or AC233887.1_FGP006 or GRMZM2G175453 or GRMZM2G002043 or AC233887.1_FGP006 or GRMZM2G002043

1943. MR00390[q]
   UDP-6-Sulfoquinovose + Diacylglycerol -> Sulfoquinovosyldiacylglycerol + UDP  (q)

1944. (rev) (MR00716[q]_REV)
   Digalactosyl-Diacylglycerol + Diacylglycerol -> 2 1,2-Diacyl-3-Beta-D-Galactosyl-Sn-Glycerol  (q)
   Genes: GRMZM2G100766 or GRMZM2G092588 or GRMZM2G100766 or GRMZM2G175453 or GRMZM2G100766 or AC233887.1_FGP006 or GRMZM2G100766 or GRMZM2G002043 or GRMZM2G092588 or GRMZM2G175453 or GRMZM2G092588 or AC233887.1_FGP006 or GRMZM2G092588 or GRMZM2G002043 or GRMZM2G175453 or AC233887.1_FGP006 or GRMZM2G175453 or GRMZM2G002043 or AC233887.1_FGP006 or GRMZM2G002043

1945. MR00701[q]
   1,2-Diacyl-3-Beta-D-Galactosyl-Sn-Glycerol + Beta,Beta digalactosyldiacylglycerol -> trigalactosyldiacylglycerol + Diacylglycerol  (q)
   Genes: GRMZM2G100766 or GRMZM2G092588 or GRMZM2G100766 or GRMZM2G175453 or GRMZM2G100766 or AC233887.1_FGP006 or GRMZM2G100766 or GRMZM2G002043 or GRMZM2G092588 or GRMZM2G175453 or GRMZM2G092588 or AC233887.1_FGP006 or GRMZM2G092588 or GRMZM2G002043 or GRMZM2G175453 or AC233887.1_FGP006 or GRMZM2G175453 or GRMZM2G002043 or AC233887.1_FGP006 or GRMZM2G002043

1946. (fwd) (MR00716[q]_FWD)
   2 1,2-Diacyl-3-Beta-D-Galactosyl-Sn-Glycerol -> Digalactosyl-Diacylglycerol + Diacylglycerol  (q)
   Genes: GRMZM2G100766 or GRMZM2G092588 or GRMZM2G100766 or GRMZM2G175453 or GRMZM2G100766 or AC233887.1_FGP006 or GRMZM2G100766 or GRMZM2G002043 or GRMZM2G092588 or GRMZM2G175453 or GRMZM2G092588 or AC233887.1_FGP006 or GRMZM2G092588 or GRMZM2G002043 or GRMZM2G175453 or AC233887.1_FGP006 or GRMZM2G175453 or GRMZM2G002043 or AC233887.1_FGP006 or GRMZM2G002043

1947. (18 1-18 1)-DAG to (18 1-18 1)-MGDG (fwd) (MR01107[q]_FWD)
   UDP-Alpha-D-Galactose + (18:1-18:1)-DAG -> 18:1/18:1-MGDG + UDP  (q)

1948. 18 1-18 1-MGDG to 18 1-18 2-MGDG (MR01125[q])
   18:1/18:1-MGDG -> 18:1/18:2-MGDG + 2 H+  (q)

1949. 18 1-18 2-MGDG to 18 2-18 2-MGDG (MR01126[q])
   18:1/18:2-MGDG -> 2 H+ + 18:2/18:2-MGDG  (q)

1950. 18 2-18 2-MGDG to 18 2-18 3-MGDG (MR01121[q])
   18:2/18:2-MGDG -> 18:2/18:3-MGDG + 2 H+  (q)

1951. 18 2-18 3-MGDG to 18 3-18 3-MGDG (MR01123[q])
   18:2/18:3-MGDG -> 18:3/18:3-MGDG + 2 H+  (q)

1952. (18 3-18 3)-MGDG to (18 3-18 3)-DGDG (fwd) (MR01147[q]_FWD)
   UDP-Alpha-D-Galactose + 18:3/18:3-MGDG -> UDP + 18:3/18:3-DGDG  (q)

1953. (18 3-18 3)-MGDG to (18 3-18 3)-DGDG (rev) (MR01147[q]_REV)
   UDP + 18:3/18:3-DGDG -> UDP-Alpha-D-Galactose + 18:3/18:3-MGDG  (q)

1954. (16 0-18 1)-DAG to (16 0-18 1)-MGDG (fwd) (MR01108[q]_FWD)
   UDP-Alpha-D-Galactose + (16:0-18:1)-DAG -> 16:0/18:1-MGDG + UDP  (q)

1955. (16 0-18 1)-DAG to (16 0-18 1)-MGDG (rev) (MR01108[q]_REV)
   16:0/18:1-MGDG + UDP -> UDP-Alpha-D-Galactose + (16:0-18:1)-DAG  (q)

1956. (18 2-18 2)-DAG to (18 2-18 2)-MGDG (fwd) (MR01109[q]_FWD)
   UDP-Alpha-D-Galactose + (18:2-18:2)-DAG -> 18:2/18:2-MGDG + UDP  (q)

1957. 18 2-18 2-MGDG to 18 3-18 2-MGDG (MR01122[q])
   18:2/18:2-MGDG -> 18:3/18:2-MGDG + 2 H+  (q)

1958. 18 3-18 2-MGDG to 18 3-18 3-MGDG (MR01124[q])
   18:3/18:2-MGDG -> 2 H+ + 18:3/18:3-MGDG  (q)

1959. (18 2-18 2)-DAG to (18 2-18 2)-MGDG (rev) (MR01109[q]_REV)
   18:2/18:2-MGDG + UDP -> UDP-Alpha-D-Galactose + (18:2-18:2)-DAG  (q)

1960. (18 0-18 0)-DAG to (18 0-18 0)-MGDG (fwd) (MR01111[q]_FWD)
   UDP-Alpha-D-Galactose + (18:0-18:0)-DAG -> 18:0/18:0-MGDG + UDP  (q)

1961. (18 0-18 0)-DAG to (18 0-18 0)-MGDG (rev) (MR01111[q]_REV)
   18:0/18:0-MGDG + UDP -> UDP-Alpha-D-Galactose + (18:0-18:0)-DAG  (q)

1962. (16 0-18 0)-DAG to (16 0-18 0)-MGDG (fwd) (MR01112[q]_FWD)
   UDP-Alpha-D-Galactose + (16:0-18:0)-DAG -> 16:0/18:0-MGDG + UDP  (q)

1963. (16 0-18 0)-DAG to (16 0-18 0)-MGDG (rev) (MR01112[q]_REV)
   16:0/18:0-MGDG + UDP -> UDP-Alpha-D-Galactose + (16:0-18:0)-DAG  (q)

1964. (18 2-18 2)-MGDG to (18 2-18 2)-DGDG (fwd) (MR01143[q]_FWD)
   UDP-Alpha-D-Galactose + 18:2/18:2-MGDG -> UDP + 18:2/18:2-DGDG  (q)

1965. 18 2-18 2-DGDG to 18 2-18 3-DGDG (MR01127[q])
   18:2/18:2-DGDG -> 18:2/18:3-DGDG + 2 H+  (q)

1966. 18 2-18 3-DGDG to 18 3-18 3-DGDG (MR01129[q])
   18:2/18:3-DGDG -> 18:3/18:3-DGDG + 2 H+  (q)

1967. 18 2-18 2-DGDG to 18 3-18 2-DGDG (MR01128[q])
   18:2/18:2-DGDG -> 18:3/18:2-DGDG + 2 H+  (q)

1968. 18 3-18 2-DGDG to 18 3-18 3-DGDG (MR01130[q])
   18:3/18:2-DGDG -> 2 H+ + 18:3/18:3-DGDG  (q)

1969. (18 2-18 2)-MGDG to (18 2-18 2)-DGDG (rev) (MR01143[q]_REV)
   UDP + 18:2/18:2-DGDG -> UDP-Alpha-D-Galactose + 18:2/18:2-MGDG  (q)

1970. (18 1-18 1)-MGDG to (18 1-18 1)-DGDG (fwd) (MR01144[q]_FWD)
   UDP-Alpha-D-Galactose + 18:1/18:1-MGDG -> UDP + 18:1/18:1-DGDG  (q)

1971. 18 1-18 1-DGDG to 18 1-18 2-DGDG (MR01133[q])
   18:1/18:1-DGDG -> 18:1/18:2-DGDG + 2 H+  (q)

1972. 18 1-18 2-DGDG to 18 2-18 2-DGDG (MR01134[q])
   18:1/18:2-DGDG -> 2 H+ + 18:2/18:2-DGDG  (q)

1973. (18 1-18 1)-MGDG to (18 1-18 1)-DGDG (rev) (MR01144[q]_REV)
   UDP + 18:1/18:1-DGDG -> UDP-Alpha-D-Galactose + 18:1/18:1-MGDG  (q)

1974. (16 0-18 1)-MGDG to (16 0-18 1)-DGDG (fwd) (MR01145[q]_FWD)
   UDP-Alpha-D-Galactose + 16:0/18:1-MGDG -> UDP + 16:0/18:1-DGDG  (q)

1975. (16 0-18 1)-DGDG to (16 0-18 2)-DGDG (MR01131[q])
   16:0/18:1-DGDG -> 16:0/18:2-DGDG + 2 H+  (q)

1976. (16 0-18 2)-DGDG to (16 0-18 3)-DGDG (MR01132[q])
   16:0/18:2-DGDG -> 16:0/18:3-DGDG + 2 H+  (q)

1977. (16 0-18 2)-MGDG to (16 0-18 2)-DGDG (rev) (MR01146[q]_REV)
   UDP + 16:0/18:2-DGDG -> UDP-Alpha-D-Galactose + 16:0/18:2-MGDG  (q)

1978. (16 0-18 2)-MGDG to (16 0-18 2)-DGDG (fwd) (MR01146[q]_FWD)
   UDP-Alpha-D-Galactose + 16:0/18:2-MGDG -> UDP + 16:0/18:2-DGDG  (q)

1979. (16 0-18 0)-MGDG to (16 0-18 0)-DGDG (fwd) (MR01148[q]_FWD)
   UDP-Alpha-D-Galactose + 16:0/18:0-MGDG -> 16:0/18:0-DGDG + UDP  (q)

1980. (16 0-18 0)-MGDG to (16 0-18 0)-DGDG (rev) (MR01148[q]_REV)
   16:0/18:0-DGDG + UDP -> UDP-Alpha-D-Galactose + 16:0/18:0-MGDG  (q)

1981. (18 0-18 0)-MGDG to (18 0-18 0)-DGDG (fwd) (MR01149[q]_FWD)
   UDP-Alpha-D-Galactose + 18:0/18:0-MGDG -> 18:0/18:0-DGDG + UDP  (q)

1982. (18 0-18 0)-MGDG to (18 0-18 0)-DGDG (rev) (MR01149[q]_REV)
   18:0/18:0-DGDG + UDP -> UDP-Alpha-D-Galactose + 18:0/18:0-MGDG  (q)

1983. (fwd) (MR01285[q]_FWD)
   UDP-Alpha-D-Galactose + (16:0-18:3)-DAG -> 16:0/18:3-MGDG + UDP  (q)

1984. (rev) (MR01285[q]_REV)
   16:0/18:3-MGDG + UDP -> UDP-Alpha-D-Galactose + (16:0-18:3)-DAG  (q)

1985. (fwd) (MR01286[q]_FWD)
   16:0/16:0-MGDG + UDP-Alpha-D-Galactose -> 16:0/16:0-DGDG + UDP  (q)

1986. (rev) (MR01286[q]_REV)
   16:0/16:0-DGDG + UDP -> 16:0/16:0-MGDG + UDP-Alpha-D-Galactose  (q)

1987. (fwd) (MR01290[q]_FWD)
   UDP-Alpha-D-Galactose + (16:0-16:0)-DAG -> UDP + 16:0/16:0-MGDG  (q)

1988. (rev) (MR01290[q]_REV)
   UDP + 16:0/16:0-MGDG -> UDP-Alpha-D-Galactose + (16:0-16:0)-DAG  (q)

1989. (16 0-16 0)-DAG to (16 0)-2AG and Palmitic Acid (MR01258[q])
   H2O + (16:0-16:0)-DAG -> (16:0)-2AG + C16:0-Ffa  (q)

1990. (16 0)-2AG to (16 0)-1AG (MR01267[q])
   (16:0)-2AG -> (16:0)-1AG  (q)

1991. (16 0)-1AG to Palmitic Acid (MR01273[q])
   H2O + (16:0)-1AG -> C16:0-Ffa + Glycerol  (q)

1992. (fwd) (MR01296[q]_FWD)
   UDP-6-Sulfoquinovose + (16:0-16:0)-DAG -> 16:0/16:0-SQDG + UDP  (q)

1993. (rev) (MR01296[q]_REV)
   16:0/16:0-SQDG + UDP -> UDP-6-Sulfoquinovose + (16:0-16:0)-DAG  (q)

1994. (16 0-18 2)-DAG to (16 0-18 2)-SQDG (fwd) (MR01156[q]_FWD)
   UDP-6-Sulfoquinovose + (16:0-18:2)-DAG -> 16:0/18:2-SQDG + UDP  (q)

1995. (16 0-18 2)-SQDG to (16 0-18 3)-SQDG (MR01160[q])
   16:0/18:2-SQDG -> 2 H+ + 16:0/18:3-SQDG  (q)